Transport, Golgi membrane in Yarrowia lipolytica
Subsystem of Genome-scale model of Yarrowia lipolytica W29 (yhong075-sketch/iyali26_gem), a genome-scale metabolic model of Yarrowia lipolytica. It holds 8 reactions and 1 gene.

reaction | equation | compartment | EC | gene rule | PMID
R1659: H2O transport, cytoplasm-Golgi membrane | H2O [cytoplasm] <=> H2O [Golgi membrane] | several | - | - | -
R1660: phosphate transport, cytoplasm-Golgi membrane | phosphate [cytoplasm] <=> phosphate [Golgi membrane] | several | - | - | -
R1661: H+ transport, cytoplasm-Golgi membrane | H+_p+1 [cytoplasm] <=> H+_p+1 [Golgi membrane] | several | - | - | -
R1662: carbon dioxide transport, cytoplasm-Golgi membrane | carbon dioxide [cytoplasm] <=> carbon dioxide [Golgi membrane] | several | - | - | -
R1663: ATP transport, cytoplasm-Golgi membrane | ATP [cytoplasm] <=> ATP [Golgi membrane] | several | - | - | -
R1664: ADP transport, cytoplasm-Golgi membrane | ADP [cytoplasm] <=> ADP [Golgi membrane] | several | - | - | -
R2053: phosphatidyl-L-serine transport | phosphatidyl-L-serine [cytoplasm] <=> phosphatidyl-L-serine [Golgi membrane] | several | - | YALI1_E05004g [YALI1E05004g] | -
R2054: phosphatidylethanolamine transport | phosphatidylethanolamine [cytoplasm] <=> phosphatidylethanolamine [Golgi membrane] | several | - | YALI1_E05004g [YALI1E05004g] | -